One subsystem of 997_or_mb1_mdr_rdr_dp_mb2_lib_bz_fix (JorgeAEP/JorgeEspejel_MasterThesis), a genome-scale metabolic model of an organism or community that the file does not name: 9 reactions and 9 genes.
The model file names no subsystems; reactions are grouped by the subsystem or pathway that their identifiers have in BiGG, VMH, KEGG or MetaCyc, so a group may be only a fragment of its pathway.

1. L-arginine transport via ABC system, EC 3.6.3.21
   L-Arginine [extracellular space] + ATP [cytosol] + H2O [cytosol] → ADP [cytosol] + L-Arginine [cytosol] + H+ [cytosol] + Phosphate [cytosol]
   Genes: HOBPFJ_00168 or HOBPFJ_01310 or HOBPFJ_01411 or HOBPFJ_04165 or (HOBPFJ_00168 and HOBPFJ_03744) or (HOBPFJ_03744 and HOBPFJ_04166)

2. L-asparagine transport via ABC system
   L-Asparagine [extracellular space] + ATP [cytosol] + H2O [cytosol] → ADP [cytosol] + L-Asparagine [cytosol] + H+ [cytosol] + Phosphate [cytosol]
   Genes: HOBPFJ_00168 or HOBPFJ_01310 or HOBPFJ_01411 or HOBPFJ_04165

3. Glycine transport via ABC system
   ATP [cytosol] + Glycine [extracellular space] + H2O [cytosol] → ADP [cytosol] + Glycine [cytosol] + H+ [cytosol] + Phosphate [cytosol]
   Genes: HOBPFJ_00168 or HOBPFJ_01310 or HOBPFJ_01411 or HOBPFJ_04165

4. L-lysine transport via ABC system, EC 3.6.3.21
   ATP [cytosol] + H2O [cytosol] + L-Lysine [extracellular space] → ADP [cytosol] + H+ [cytosol] + L-Lysine [cytosol] + Phosphate [cytosol]
   Genes: HOBPFJ_00168 or HOBPFJ_01310 or HOBPFJ_01411 or HOBPFJ_01414 or HOBPFJ_04165

5. PHEabc
   ATP [cytosol] + H2O [cytosol] + L-Phenylalanine [extracellular space] → ADP [cytosol] + H+ [cytosol] + L-Phenylalanine [cytosol] + Phosphate [cytosol]
   Genes: HOBPFJ_00168 or HOBPFJ_01310 or HOBPFJ_01411 or HOBPFJ_04165

6. L-serine transport via ABC system
   ATP [cytosol] + H2O [cytosol] + L-Serine [extracellular space] → ADP [cytosol] + H+ [cytosol] + Phosphate [cytosol] + L-Serine [cytosol]
   Genes: HOBPFJ_00168 or HOBPFJ_01310 or HOBPFJ_01411 or HOBPFJ_04165

7. L-threonine transport via ABC system
   ATP [cytosol] + H2O [cytosol] + L-Threonine [extracellular space] → ADP [cytosol] + H+ [cytosol] + Phosphate [cytosol] + L-Threonine [cytosol]
   Genes: HOBPFJ_00168 or HOBPFJ_01310 or HOBPFJ_01411 or HOBPFJ_04165 or (HOBPFJ_01732 and HOBPFJ_01735)

8. TRPabc
   ATP [cytosol] + H2O [cytosol] + L-Tryptophan [extracellular space] → ADP [cytosol] + H+ [cytosol] + Phosphate [cytosol] + L-Tryptophan [cytosol]
   Genes: HOBPFJ_00168 or HOBPFJ_01310 or HOBPFJ_01411 or HOBPFJ_04165

9. TYRabc
   ATP [cytosol] + H2O [cytosol] + L-Tyrosine [extracellular space] → ADP [cytosol] + H+ [cytosol] + Phosphate [cytosol] + L-Tyrosine [cytosol]
   Genes: HOBPFJ_00168 or HOBPFJ_01310 or HOBPFJ_01411 or HOBPFJ_04165

Subsystem: ATP-driven transport